Vitamin A metabolism in Enterococcus faecium EnGen0314
Subsystem of AGORA2 Enterococcus faecium EnGen0314, a genome-scale metabolic model of Enterococcus faecium EnGen0314, version 2.01. It holds 5 reactions and 12 genes.

reaction | equation | compartment | EC | gene rule | PMID
Beta-Carotene Dioxygenase | beta-carotene + O2 → 2 All-trans-Retinal | cytosol | 1.13.11.63, 1.14.99.36 | WP_002297950.1 | -
Retinol Dehydrogenase (All-Trans) | NAD+ + All-trans-Retinol ⇌ H+ + NADH + All-trans-Retinal | cytosol | 1.1.1.1, 1.1.1.105 | E6A31_RS02965 or E6A31_RS13330 or UKE_RS18035 or WP_002303106.1 or E6A31_RS07065 or WP_002287572.1 or E6A31_RS00955 or UKE_RS05030 | -
Retinol Isomerase (11-Cis) | All-trans-Retinol ⇌ 11-cis-retinol | cytosol | 5.2.1.7 | tpiA | -
Long-Chain-Alcohol O-Fatty-Acyltransferase | Palmitoyl-CoA (n-C16:0CoA) + 11-cis-retinol ⇌ 11-Cis-Retinyl-Palmitate + CoA | cytosol | 2.3.1.75, 2.3.1.76, 2.3.1.135 | pta or UKE_RS16690 | -
Acyl-CoA:retinol O-acyltransferase | Acyl coenzyme A + All-trans-Retinol ⇌ Retinyl Ester + CoA + H+ | cytosol | - | pta or UKE_RS16690 | -

Genes: WP_002297950.1, pta, UKE_RS16690, E6A31_RS02965, E6A31_RS13330, UKE_RS18035, WP_002303106.1, E6A31_RS07065, WP_002287572.1, E6A31_RS00955, UKE_RS05030, tpiA